Exchange/demand reaction in Bacteroides sp. 3_1_23
Subsystem of AGORA 1.03 Bacteroides sp. 3_1_23, a genome-scale metabolic model of Bacteroides sp. 3_1_23. It holds 111 reactions and 108 genes.

1. Demand for ATP, Cytosolic
   ATP + Water -> ADP + proton + hydrogenphosphate  (cytosol)

2. exchange reaction for Pyridoxamine
   Pyridoxamine <->  (extracellular space)
   Genes: 457390.3.peg.3712

3. exchange reaction for Pyridoxal
   Pyridoxal <->  (extracellular space)
   Genes: 457390.3.peg.3712

4. exchange reaction for Pyridoxine
   Pyridoxine <->  (extracellular space)
   Genes: 457390.3.peg.3712

5. DNA replication
   -> DNA replication  (cytosol)
   Genes: 457390.3.peg.1197 or 457390.3.peg.1233 or 457390.3.peg.1412 or 457390.3.peg.1474 or 457390.3.peg.1579 or 457390.3.peg.182 or 457390.3.peg.1827 or 457390.3.peg.187 or 457390.3.peg.192 or 457390.3.peg.2379 or 457390.3.peg.2578 or 457390.3.peg.2722 or 457390.3.peg.3003 or 457390.3.peg.3296 or 457390.3.peg.3369 or 457390.3.peg.348 or (457390.3.peg.388 and 457390.3.peg.390) or 457390.3.peg.4042 or 457390.3.peg.4548 or 457390.3.peg.4594 or 457390.3.peg.691 or 457390.3.peg.745

6. Protein biosynthesis
   -> Protein biosynthesis  (cytosol)
   Genes: 457390.3.peg.1335 and 457390.3.peg.1415 and 457390.3.peg.152 and 457390.3.peg.1567 and 457390.3.peg.163 and 457390.3.peg.1638 and 457390.3.peg.164 and 457390.3.peg.1661 and 457390.3.peg.1750 and 457390.3.peg.2021 and 457390.3.peg.210 and 457390.3.peg.2110 and 457390.3.peg.2211 and 457390.3.peg.2495 and 457390.3.peg.2579 and 457390.3.peg.2862 and 457390.3.peg.3072 and 457390.3.peg.3348 and 457390.3.peg.3349 and 457390.3.peg.3350 and 457390.3.peg.3389 and 457390.3.peg.3616 and 457390.3.peg.3638 and 457390.3.peg.3847 and 457390.3.peg.3984 and 457390.3.peg.3997 and 457390.3.peg.3998 and 457390.3.peg.3999 and 457390.3.peg.4083 and 457390.3.peg.4129 and 457390.3.peg.415 and 457390.3.peg.4421 and 457390.3.peg.4422 and 457390.3.peg.4423 and 457390.3.peg.4473 and 457390.3.peg.4674 and 457390.3.peg.4676 and 457390.3.peg.4677 and 457390.3.peg.4799 and 457390.3.peg.4949 and 457390.3.peg.635 and 457390.3.peg.637 and 457390.3.peg.638 and 457390.3.peg.639 and 457390.3.peg.640 and 457390.3.peg.644 and 457390.3.peg.645 and 457390.3.peg.646 and 457390.3.peg.647 and 457390.3.peg.648 and 457390.3.peg.649 and 457390.3.peg.650 and 457390.3.peg.651 and 457390.3.peg.652 and 457390.3.peg.653 and 457390.3.peg.654 and 457390.3.peg.655 and 457390.3.peg.656 and 457390.3.peg.657 and 457390.3.peg.658 and 457390.3.peg.659 and 457390.3.peg.660 and 457390.3.peg.661 and 457390.3.peg.662 and 457390.3.peg.663 and 457390.3.peg.664 and 457390.3.peg.666 and 457390.3.peg.667 and 457390.3.peg.672 and 457390.3.peg.673 and 457390.3.peg.674 and 457390.3.peg.681 and 457390.3.peg.687 and 457390.3.peg.716 and 457390.3.peg.777

7. RNA transcription
   -> RNA transcription  (cytosol)
   Genes: 457390.3.peg.188 and 457390.3.peg.2107 and 457390.3.peg.2563 and 457390.3.peg.3513 and 457390.3.peg.3970 and 457390.3.peg.636 and 457390.3.peg.669 and 457390.3.peg.670 and 457390.3.peg.671

Boundary reactions, cytosol, leaves the system: 4-Hydroxy-benzyl alcohol; S-Adenosyl-4-methylthio-2-oxobutanoate; Biotin; 5-Deoxyadenosine; Protoheme.

Boundary reactions, extracellular space, both ways: 2-Oxobutanoate; 4-hydroxybenzoate; chenodeoxycholate; acetate; N-acetyl-D-glucosamine; Adenosine; Adenosylcobalamin; L-alanine; L-arabinose; Arabinotriose; L-argininium(1+); Arsenobetaine; L-asparagine; Biotin; calcium(2+); Cob(I)alamin; Cob(II)alamin; Cadmium; Cholate; N,N-diacetylchitobiose; Citrate; Chloride; carbon dioxide; Co2+; chromate; crotonobetaine; Cu2+; Cytidine; 2-deoxyadenosine; Deoxycytidine; laurate; glycochenodeoxycholate; Deoxyguanosine; Deoxyinosine; Deoxyuridine; Fe2+; Fe3+; Formate; galactitol; D-Galacturonate; gamma-butyrobetaine; glycolaldehyde; glycocholate; D-glucuronate; Glycine; glycine betaine; Guanosine; proton; Hydrogen; Water; Hexadecanoate (n-C16:0); Hg2+; Indole; Inosine; Isobutyrate, 2-Methylpropanoate; Isocaproate; Isovalerate, 3-Methylbutanoate; potassium; (R)-lactate; (S)-lactate; L-leucine; L-lysinium(1+); L-methionine; L-methionyl-L-alanine; magnesium; Mn2+; Sodium; Nicotinate; Ammonium; Nitrite; O2; octadecanoate (n-C18:0); Lead; Protoheme; hydrogenphosphate; propionate; Diphosphate; L-proline; Putrescine; L-Rhamnose; L-serine; sulfate; Spermidine; Succinate; Taurine; taurocholate; taurochenodeoxycholate; L-threonine; Thymidine; tetradecanoate (n-C14:0); uracil; Urea; Uridine; L-valine; Xanthine; aldehydo-D-xylose; Zinc.

Boundary reactions, cytosol, both ways: Produced biomass; Sulfur.

Genes: 457390.3.peg.3712, 457390.3.peg.1197, 457390.3.peg.1233, 457390.3.peg.1412, 457390.3.peg.1474, 457390.3.peg.1579, 457390.3.peg.182, 457390.3.peg.1827, 457390.3.peg.187, 457390.3.peg.192, 457390.3.peg.2379, 457390.3.peg.2578, 457390.3.peg.2722, 457390.3.peg.3003, 457390.3.peg.3296, 457390.3.peg.3369, 457390.3.peg.348, 457390.3.peg.388, 457390.3.peg.390, 457390.3.peg.4042, 457390.3.peg.4548, 457390.3.peg.4594, 457390.3.peg.691, 457390.3.peg.745, 457390.3.peg.1335, 457390.3.peg.1415, 457390.3.peg.152, 457390.3.peg.1567, 457390.3.peg.163, 457390.3.peg.1638, 457390.3.peg.164, 457390.3.peg.1661, 457390.3.peg.1750, 457390.3.peg.2021, 457390.3.peg.210, 457390.3.peg.2110, 457390.3.peg.2211, 457390.3.peg.2495, 457390.3.peg.2579, 457390.3.peg.2862, 457390.3.peg.3072, 457390.3.peg.3348, 457390.3.peg.3349, 457390.3.peg.3350, 457390.3.peg.3389, 457390.3.peg.3616, 457390.3.peg.3638, 457390.3.peg.3847, 457390.3.peg.3984, 457390.3.peg.3997, 457390.3.peg.3998, 457390.3.peg.3999, 457390.3.peg.4083, 457390.3.peg.4129, 457390.3.peg.415, 457390.3.peg.4421, 457390.3.peg.4422, 457390.3.peg.4423, 457390.3.peg.4473, 457390.3.peg.4674, 457390.3.peg.4676, 457390.3.peg.4677, 457390.3.peg.4799, 457390.3.peg.4949, 457390.3.peg.635, 457390.3.peg.637, 457390.3.peg.638, 457390.3.peg.639, 457390.3.peg.640, 457390.3.peg.644, 457390.3.peg.645, 457390.3.peg.646, 457390.3.peg.647, 457390.3.peg.648, 457390.3.peg.649, 457390.3.peg.650, 457390.3.peg.651, 457390.3.peg.652, 457390.3.peg.653, 457390.3.peg.654, 457390.3.peg.655, 457390.3.peg.656, 457390.3.peg.657, 457390.3.peg.658, 457390.3.peg.659, 457390.3.peg.660, 457390.3.peg.661, 457390.3.peg.662, 457390.3.peg.663, 457390.3.peg.664, 457390.3.peg.666, 457390.3.peg.667, 457390.3.peg.672, 457390.3.peg.673, 457390.3.peg.674, 457390.3.peg.681, 457390.3.peg.687, 457390.3.peg.716, 457390.3.peg.777, 457390.3.peg.188, 457390.3.peg.2107, 457390.3.peg.2563, 457390.3.peg.3513, 457390.3.peg.3970, 457390.3.peg.636, 457390.3.peg.669, 457390.3.peg.670, 457390.3.peg.671